One subsystem of Mada85 (Talon-Jost/SynCom), a genome-scale metabolic model of an organism or community that the file does not name: 16 reactions and 5 genes.

reaction | equation | compartment | EC | gene rule | PMID
Adenosine aminohydrolase | H2O + H+ + Adenosine -> NH3 + Inosine | cytosol | 3.5.4.4 | gnl_DSMZ_unitig_0_quiver_consensus_2411784_2410678 | -
inosine:phosphate alpha-D-ribosyltransferase | Phosphate + Inosine <-> Ribose 1-phosphate + HYXN | cytosol | 2.4.2.1 | gnl_DSMZ_unitig_0_quiver_consensus_2405958_2406749 | -
Deoxyinosine:orthophosphate ribosyltransferase | Phosphate + Deoxyinosine <-> HYXN + deoxyribose-1-phosphate | cytosol | 2.4.2.2, 2.4.2.4 | gnl_DSMZ_unitig_0_quiver_consensus_2405958_2406749 or gnl_DSMZ_unitig_0_quiver_consensus_2413443_2412280 | -
Deoxyguanosine:orthophosphate ribosyltransferase | Phosphate + Deoxyguanosine <-> Guanine + deoxyribose-1-phosphate | cytosol | 2.4.2.2, 2.4.2.4 | gnl_DSMZ_unitig_0_quiver_consensus_2405958_2406749 or gnl_DSMZ_unitig_0_quiver_consensus_2413443_2412280 | -
guanosine:phosphate alpha-D-ribosyltransferase | Phosphate + Guanosine <-> Ribose 1-phosphate + Guanine | cytosol | 2.4.2.1 | gnl_DSMZ_unitig_0_quiver_consensus_2405958_2406749 | -
D-Ribose 1,5-phosphomutase | Ribose 1-phosphate <-> ribose-5-phosphate | cytosol | 5.4.2.2, 2.7.5.1 | gnl_DSMZ_unitig_0_quiver_consensus_2338819_2337404 or gnl_DSMZ_unitig_0_quiver_consensus_2406976_2408379 | -
Adenosine:phosphate alpha-D-ribosyltransferase | Phosphate + Adenosine <-> Adenine + Ribose 1-phosphate | cytosol | 2.4.2.1 | gnl_DSMZ_unitig_0_quiver_consensus_2405958_2406749 | -
Deoxyadenosine:orthophosphate ribosyltransferase | Phosphate + Deoxyadenosine <-> Adenine + deoxyribose-1-phosphate | cytosol | 2.4.2.1 | gnl_DSMZ_unitig_0_quiver_consensus_2405958_2406749 | -
deoxyuridine:orthophosphate 2-deoxy-D-ribosyltransferase | Phosphate + Deoxyuridine <-> Uracil + deoxyribose-1-phosphate | cytosol | 2.4.2.2, 2.4.2.4 | gnl_DSMZ_unitig_0_quiver_consensus_2405958_2406749 or gnl_DSMZ_unitig_0_quiver_consensus_2413443_2412280 | -
2-Deoxy-D-ribose 1-phosphate 1,5-phosphomutase | deoxyribose-1-phosphate <-> deoxyribose-5-phosphate | cytosol | 5.4.2.7, 2.7.5.6 | - | -
purine-nucleoside:phosphate ribosyltransferase | Phosphate + Nebularine <-> Ribose 1-phosphate + Purine | cytosol | 2.4.2.1 | gnl_DSMZ_unitig_0_quiver_consensus_2405958_2406749 | -
D-Ribose 1,5-phosphomutase | Ribose 1-phosphate <-> alpha-D-Ribose 5-phosphate | cytosol | 5.4.2.2, 2.7.5.1 | gnl_DSMZ_unitig_0_quiver_consensus_2338819_2337404 or gnl_DSMZ_unitig_0_quiver_consensus_2406976_2408379 | -
N-Ribosylnicotinamide:orthophosphate ribosyltransferase | Phosphate + N-Ribosylnicotinamide -> H+ + Ribose 1-phosphate + Nicotinamide | cytosol | 2.4.2.1 | gnl_DSMZ_unitig_0_quiver_consensus_2405958_2406749 | -
Nicotinate D-ribonucleoside:orthophosphate ribosyltransferase | Phosphate + Nicotinate D-ribonucleoside -> H+ + Ribose 1-phosphate + Niacin | cytosol | 2.4.2.1 | gnl_DSMZ_unitig_0_quiver_consensus_2405958_2406749 | -
Xanthosine:orthophosphate ribosyltransferase | Phosphate + Xanthosine -> Ribose 1-phosphate + XAN | cytosol | 2.4.2.1 | gnl_DSMZ_unitig_0_quiver_consensus_2405958_2406749 | -
Deoxyadenosine aminohydrolase | H2O + H+ + Deoxyadenosine -> NH3 + Deoxyinosine | cytosol | 3.5.4.4 | gnl_DSMZ_unitig_0_quiver_consensus_2411784_2410678 | -

Subsystem: purine ribonucleosides degradation